Murein Biosynthesis in an organism or community that the file does not name
Subsystem of 262_or_mb1_mdr_rdr_dp_mb2_lib_bz_fix (JorgeAEP/JorgeEspejel_MasterThesis), a genome-scale metabolic model of an organism or community that the file does not name. It holds 11 reactions and 11 genes.
The model file names no subsystems; reactions are grouped by the subsystem or pathway that their identifiers have in BiGG, VMH, KEGG or MetaCyc, so a group may be only a fragment of its pathway.

reaction | equation | compartment | EC | gene rule | PMID
MDDCP5pp: Murein D,D-carboxypeptidase (murein5p3p) (periplasm) | H2O + Two linked disacharide pentapeptide and tripeptide murein units (uncrosslinked, middle of chain) -> D-Alanine + Two linked disacharide tetrapeptide and tripeptide murein units (uncrosslinked, middle of chain) | periplasm | 3.4.16.4 | HEJEAJ_00168 or HEJEAJ_00240 or HEJEAJ_01259 | -
MPTG: Murein polymerizing transglycosylase | 2 Undecaprenyl-diphospho-N-acetylmuramoyl-(N-acetylglucosamine)-L-ala-D-glu-meso-2,6-diaminopimeloyl-D-ala-D-ala [cytosol] -> 2 H+ [cytosol] + Two linked disacharide pentapeptide murein units (uncrosslinked, middle of chain) [periplasm] + 2 Undecaprenyl diphosphate [cytosol] | several | - | HEJEAJ_00831 or HEJEAJ_01752 or (HEJEAJ_00831 and HEJEAJ_01752) or (HEJEAJ_00831 and HEJEAJ_02582) or (HEJEAJ_00488 and HEJEAJ_00831 and HEJEAJ_02582) or (HEJEAJ_00831 and HEJEAJ_01752 and HEJEAJ_02582) or (HEJEAJ_00831 and HEJEAJ_02432 and HEJEAJ_02582) or (HEJEAJ_00831 and HEJEAJ_02582 and HEJEAJ_02670) | -
MCTP1App: Murein crosslinking transpeptidase 1A:(A2pm->D-ala) (periplasm) | Two linked disacharide pentapeptide murein units (uncrosslinked, middle of chain) -> D-Alanine + Two disacharide linked murein units, pentapeptide crosslinked tetrapeptide (A2pm->D-ala) (middle of chain) | periplasm | - | HEJEAJ_00164 or HEJEAJ_02432 or HEJEAJ_02586 or HEJEAJ_02670 | -
MDDCP1pp: Murein D,D-carboxypeptidase (murein5px4p) (periplasm) | H2O + Two disacharide linked murein units, pentapeptide crosslinked tetrapeptide (A2pm->D-ala) (middle of chain) -> D-Alanine + Two disacharide linked murein units, tetrapeptide corsslinked tetrapeptide (A2pm->D-ala) (middle of chain) | periplasm | 3.4.16.4 | HEJEAJ_00168 or HEJEAJ_00240 or HEJEAJ_01259 | -
MCTP1Bpp: Murein crosslinking transpeptidase 1B:(A2pm->A2pm) (periplasm) | Two linked disacharide pentapeptide murein units (uncrosslinked, middle of chain) -> D-Alanyl-D-alanine + Two disacharide linked murein units, pentapeptide corsslinked tripeptide (A2pm->A2pm) (middle of chain) | periplasm | - | HEJEAJ_02432 or HEJEAJ_02670 | -
MLDCP3App: Murein L,D-carboxypeptidase (murein5px3p) (periplasm) | H2O + Two disacharide linked murein units, pentapeptide corsslinked tripeptide (A2pm->A2pm) (middle of chain) -> D-Alanyl-D-alanine + Two disacharide linked murein units, tripeptide crosslinked tripeptide (A2pm->A2pm) (middle of chain) | periplasm | 3.4.17.13 | - | -
MDDCP3pp: Murein D,D-carboxypeptidase (murein5p5p) (periplasm) | H2O + Two linked disacharide pentapeptide murein units (uncrosslinked, middle of chain) -> D-Alanine + Two linked disacharide pentapeptide and tetrapeptide murein units (uncrosslinked, middle of chain) | periplasm | 3.4.16.4 | HEJEAJ_00168 or HEJEAJ_00240 or HEJEAJ_01259 | -
MDDCP4pp: Murein D,D-carboxypeptidase (murein5p4p) (periplasm) | H2O + Two linked disacharide pentapeptide and tetrapeptide murein units (uncrosslinked, middle of chain) -> D-Alanine + Two linked disacharide tetrapeptide murein units (uncrosslinked, middle of chain) | periplasm | 3.4.16.4 | HEJEAJ_00168 or HEJEAJ_00240 or HEJEAJ_01259 | -
MPTG2: Murein polymerizing transglycosylase 2 (three linked units) | Two linked disacharide pentapeptide murein units (uncrosslinked, middle of chain) [periplasm] + Undecaprenyl-diphospho-N-acetylmuramoyl-(N-acetylglucosamine)-L-ala-D-glu-meso-2,6-diaminopimeloyl-D-ala-D-ala [cytosol] -> H+ [cytosol] + Three linked disacharide pentapeptide murein units (uncrosslinked, middle of chain) [periplasm] + Undecaprenyl diphosphate [cytosol] | several | - | HEJEAJ_00831 or HEJEAJ_01752 or (HEJEAJ_00831 and HEJEAJ_01752) or (HEJEAJ_00831 and HEJEAJ_02582) or (HEJEAJ_00488 and HEJEAJ_00831 and HEJEAJ_02582) or (HEJEAJ_00831 and HEJEAJ_01752 and HEJEAJ_02582) or (HEJEAJ_00831 and HEJEAJ_02432 and HEJEAJ_02582) or (HEJEAJ_00831 and HEJEAJ_02582 and HEJEAJ_02670) | -
MCTP2App: Murein crosslinking transpeptidase 1A:(A2pm->D-ala) (periplasm) | Three linked disacharide pentapeptide murein units (uncrosslinked, middle of chain) -> 2 D-Alanine + Three disacharide linked murein units (pentapeptide crosslinked tetrapeptide (A2pm->D-ala) tetrapeptide corsslinked tetrapeptide (A2pm->D-ala)) (middle of chain) | periplasm | - | HEJEAJ_00164 or HEJEAJ_02432 or HEJEAJ_02586 or HEJEAJ_02670 | -
MDDCP2pp: Murein D,D-carboxypeptidase (murein5px4px4p) (periplasm) | H2O + Three disacharide linked murein units (pentapeptide crosslinked tetrapeptide (A2pm->D-ala) tetrapeptide corsslinked tetrapeptide (A2pm->D-ala)) (middle of chain) -> D-Alanine + Three disacharide linked murein units (tetrapeptide crosslinked tetrapeptide (A2pm->D-ala) & tetrapeptide corsslinked tetrapeptide (A2pm->D-ala)) (middle of chain) | periplasm | 3.4.16.4 | HEJEAJ_00168 or HEJEAJ_00240 or HEJEAJ_01259 | -